argininebiosynthesisII(acetylcycle) in an organism or community that the file does not name
Subsystem of PlantCoreMetabolism v1.3.0 (cropsinsilico/ODE_FBA_Photosynthesis2021), a genome-scale metabolic model of an organism or community that the file does not name. It holds 7 reactions and 12 genes.

reaction | equation | compartment | EC | gene rule | PMID
ACETYLGLUTKIN-RXN:Acetylglutamate kinase | 0.1 H+ + 0.9 ATP + 0.1 aATP + ACETYL-GLU => 0.8 ADP + 0.2 aADP + N-ACETYL-GLUTAMYL-P | plastid | 2.7.2.8 | Glyma.06G074900 or Glyma.04G073800 | -
N-ACETYLGLUTPREDUCT-RXN:N-acetyl-γ-glutamyl-phosphate reductase | H+ + N-ACETYL-GLUTAMYL-P + NADPH => NADP + Pi + CPD-469 | plastid | 1.2.1.38 | Glyma.08G079000 or Glyma.09G127500 | -
ACETYLORNTRANSAM-RXN:Acetylornithine aminotransferase | L-Glutamate + CPD-469 => 2-KETOGLUTARATE + N-ALPHA-ACETYLORNITHINE | plastid | 2.6.1.11 | - | -
GLUTAMATE-N-ACETYLTRANSFERASE-RXN:Glutamate N-acetyltransferase | N-ALPHA-ACETYLORNITHINE + L-Glutamate => L-ORNITHINE + ACETYL-GLU | plastid | 2.3.1.35 | Glyma.10G044300 or Glyma.18G131800 | -
ORNCARBAMTRANSFER-RXN:Ornithine carbamoyltransferase | L-ORNITHINE + CARBAMOYL-P <=> H+ + L-CITRULLINE + Pi | plastid | 2.1.3.3 | Glyma.04G030500 or Glyma.06G030600 | -
ARGSUCCINSYN-RXN:argininosuccinate synthetase | 0.9 ATP + 0.1 aATP + L-CITRULLINE + L-ASPARTATE => 1.55 H+ + L-ARGININO-SUCCINATE + 0.45 bPPI + AMP + 0.55 PPi | plastid | 6.3.4.5 | Glyma.06G171600 or Glyma.17G128600 or Glyma.05G236000 | -
ARGSUCCINLYA-RXN:Argininosuccinate lyase | L-ARGININO-SUCCINATE => Fumarate + 0.07 H+ + 0.93 L-Arginine + 0.07 ARG | plastid | 4.3.2.1 | Glyma.06G096700 | -

Genes: Glyma.06G074900, Glyma.04G073800, Glyma.06G171600, Glyma.17G128600, Glyma.05G236000, Glyma.08G079000, Glyma.09G127500, Glyma.06G096700, Glyma.04G030500, Glyma.06G030600, Glyma.10G044300, Glyma.18G131800